Cardiolipin Biosynthesis CL(12:0/i-17:0/22:0/i-22:0) (SMP0194460)

Organism: Homo sapiens
Category: Metabolite Pathway / Metabolic

Summary
Cardiolipin (CL) is an important component of the inner mitochondrial membrane where it constitutes about 20% of the total lipid composition. It is essential for the optimal function of numerous enzymes that are involved in mitochondrial energy metabolism (Wikipedia). Cardiolipin biosynthesis occurs mainly in the mitochondria, but there also exists an alternative synthesis route for CDP-diacylglycerol that takes place in the endoplasmic reticulum. This second route may supplement this pathway. All membrane-localized enzymes are coloured dark green in the image. First, dihydroxyacetone phosphate (or glycerone phosphate) from glycolysis is used by the cytosolic enzyme glycerol-3-phosphate dehydrogenase [NAD(+)] to synthesize sn-glycerol 3-phosphate. Second, the mitochondrial outer membrane enzyme glycerol-3-phosphate acyltransferase esterifies an acyl-group to the sn-1 position of sn-glycerol 3-phosphate to form 1-acyl-sn-glycerol 3-phosphate (lysophosphatidic acid or LPA). Third, the enzyme 1-acyl-sn-glycerol-3-phosphate acyltransferase converts LPA into phosphatidic acid (PA or 1,2-diacyl-sn-glycerol 3-phosphate) by esterifying an acyl-group to the sn-2 position of the glycerol backbone. PA is then transferred to the inner mitochondrial membrane to continue cardiolipin synthesis. Fourth, magnesium-dependent phosphatidate cytidylyltransferase catalyzes the conversion of PA into CDP-diacylglycerol. Fifth, CDP-diacylglycerol--glycerol-3-phosphate 3-phosphatidyltransferase synthesizes phosphatidylglycerophosphate (PGP). Sixth, phosphatidylglycerophosphatase and protein-tyrosine phosphatase dephosphorylates PGP to form phosphatidylglycerol (PG). Last, cardiolipin synthase catalyzes the synthesis of cardiolipin by transferring a phosphatidyl group from a second CDP-diacylglycerol to PG. It requires a divalent metal cation cofactor.

References
PMID 16678169, PMID 21173190, PMID 22409430, PMID 18238778, PMID 16460752, PMID 24549054, PMID 7772607, PMID 14702039, PMID 17974005